Glyoxylate Metabolism in an organism or community that the file does not name
Subsystem of Dyella79_base (Unsaif/metabolic_modelling_advancements), a genome-scale metabolic model of an organism or community that the file does not name. It holds 3 reactions and 2 genes.
The model file names no subsystems; reactions are grouped by the subsystem or pathway that their identifiers have in BiGG, VMH, KEGG or MetaCyc, so a group may be only a fragment of its pathway.

1. Glycerate kinase, EC 2.7.1.31
   ATP + (R)-Glycerate → 3-Phospho-D-glycerate + ADP + H+  (cytosol)
   Genes: WP_026633558.1

2. Glycolate dehydrogenase (NAD), EC 1.1.1.79
   Glyoxylate + H+ + Nicotinamide adenine dinucleotide - reduced → Glycolate + Nicotinamide adenine dinucleotide  (cytosol)
   Genes: WP_026633143.1

3. Glycolate dehydrogenase (NADP), EC 1.1.1.79
   Glyoxylate + H+ + Nicotinamide adenine dinucleotide phosphate - reduced → Glycolate + Nicotinamide adenine dinucleotide phosphate  (cytosol)
   Genes: WP_026633143.1